One subsystem of Lactobacillus hokkaidonensis JCM 18461 (Tjmoutinho/Lactobacillus), a genome-scale metabolic model of Paucilactobacillus hokkaidonensis JCM 18461: 11 reactions and 16 genes.
The model file names no subsystems; reactions are grouped by the subsystem or pathway that their identifiers have in BiGG, VMH, KEGG or MetaCyc, so a group may be only a fragment of its pathway.

1. N-Ribosylnicotinamide:orthophosphate ribosyltransferase, EC 2.4.2.1
   Phosphate + N-Ribosylnicotinamide <-> H+ + Nicotinamide + Ribose 1-phosphate  (cytosol)
   Genes: 1291742_._4_._peg_._149

2. Nicotinamide amidohydrolase, EC 3.5.1.19, 3.5.1.4
   H2O + Nicotinamide -> NH3 + Niacin  (cytosol)
   Genes: 1291742_._4_._peg_._456 or 1291742_._4_._peg_._457

3. Nicotinate D-ribonucleoside:orthophosphate ribosyltransferase, EC 2.4.2.1
   Phosphate + Nicotinate D-ribonucleoside <-> H+ + Niacin + Ribose 1-phosphate  (cytosol)
   Genes: 1291742_._4_._peg_._149

4. Nicotinate D-ribonucleotide:diphosphate phosphoribosyltransferase, EC 2.4.2.11
   PPi + Nicotinate ribonucleotide <-> PRPP + Niacin  (cytosol)
   Genes: 1291742_._4_._peg_._3177 or 1291742_._4_._peg_._3178

5. Nicotinate-nucleotide:pyrophosphate phosphoribosyltransferase (carboxylating), EC 2.4.2.19
   H+ + PRPP + Quinolinate -> CO2 + PPi + Nicotinate ribonucleotide  (cytosol)
   Genes: 1291742_._4_._peg_._655 or 1291742_._4_._peg_._656

6. ATP:nicotinamide-nucleotide adenylyltransferase, EC 2.7.7.1, 2.7.7.18
   ATP + Nicotinate ribonucleotide <-> PPi + Deamido-NAD  (cytosol)
   Genes: (1291742_._4_._peg_._2499 or 1291742_._4_._peg_._2500) or (1291742_._4_._peg_._2499 or 1291742_._4_._peg_._2500)

7. deamido-NAD+:ammonia ligase (AMP-forming), EC 6.3.1.5, 6.3.5.1
   ATP + NH3 + Deamido-NAD -> NAD + PPi + AMP + 2 H+  (cytosol)
   Genes: 1291742_._4_._peg_._3179 or 1291742_._4_._peg_._3180

8. NADPH:NAD+ oxidoreductase (B-specific), EC 1.6.1.1, 1.6.1.2, 1.6.1.3
   NAD + NADPH <-> NADH + NADP  (cytosol)
   Genes: (1291742_._4_._peg_._1521 or 1291742_._4_._peg_._1523) or 1291742_._4_._peg_._1524

9. ATP:N-ribosylnicotinamide 5'-phosphotransferase, EC 2.7.1.22
   ATP + N-Ribosylnicotinamide <-> ADP + H+ + Nicotinamide ribonucleotide  (cytosol)
   Genes: 1291742_._4_._peg_._2620

10. ATP:nicotinamide-nucleotide adenylyltransferase, EC 2.7.7.1, 2.7.7.18
   ATP + Nicotinamide ribonucleotide <-> NAD + PPi  (cytosol)
   Genes: 1291742_._4_._peg_._2499 or 1291742_._4_._peg_._2500

11. ATP:NAD+ 2'-phosphotransferase, EC 2.7.1.23
   ATP + NAD <-> NADP + ADP + H+  (cytosol)
   Genes: 1291742_._4_._peg_._1296

Genes: 1291742_._4_._peg_._655, 1291742_._4_._peg_._656, 1291742_._4_._peg_._456, 1291742_._4_._peg_._457, 1291742_._4_._peg_._2499, 1291742_._4_._peg_._2500, 1291742_._4_._peg_._149, 1291742_._4_._peg_._1521, 1291742_._4_._peg_._1523, 1291742_._4_._peg_._1524, 1291742_._4_._peg_._3177, 1291742_._4_._peg_._3178, 1291742_._4_._peg_._2620, 1291742_._4_._peg_._1296, 1291742_._4_._peg_._3179, 1291742_._4_._peg_._3180

Subsystem: Nicotinate and nicotinamide metabolism